AGORA2 Campylobacter coli 86119: Biotin metabolism
Organism: Campylobacter coli 86119
17 reactions and 7 genes.

- L-alanine + H+ + Pimeloyl-CoA <-> 8-Amino-7-oxononanoate + CO2 + CoA in the cytosol. 8-amino-7-oxononanoate synthase (EC 2.3.1.47), no gene assigned.
- 8-Amino-7-oxononanoate + S-Adenosyl-L-methionine <-> S-Adenosyl-4-methylthio-2-oxobutanoate + 7,8-Diaminononanoate in the cytosol. adenosylmethionine-8-amino-7-oxononanoate transaminase (EC 2.6.1.62), encoded by 887289.3.287.peg.
- ATP + CO2 + 7,8-Diaminononanoate -> ADP + Dethiobiotin + 3 H+ + phosphate in the cytosol. dethiobiotin synthase (EC 6.3.3.3), encoded by 887289.3.288.peg.
- S-Adenosyl-L-methionine + Dethiobiotin + Sulfur -> Biotin + 5-Deoxyadenosine + H+ + L-methionine in the cytosol. Biotin synthase (EC 2.8.1.6), encoded by 887289.3.78.peg.
- d-biotin d-sulfoxide + H+ + NADH -> Biotin + H2O + NAD+ in the cytosol. Biotin sulfoxide reductase (EC 1.-.-.-), encoded by CCO16_RS08175.
- d-biotin d-sulfoxide + H+ + NADPH -> Biotin + H2O + NADP+ in the cytosol. Biotin sulfoxide reductase (EC 1.-.-.-), encoded by CCO16_RS08175.
- Holocarboxylase (biotin covalent bound to Lys residue of apoC) + ATP + Bicarbonate -> ADP + Carboxybiotin-carboxyl-carrier protein + H+ + phosphate in the cytosol. biotin-carboxyl-carrier-protein:carbon-dioxide ligase (ADP-forming), encoded by CCO16_RS05870 and unknown gene and CCO16_RS05865 and unknown gene.
- S-Adenosyl-L-methionine + Malonyl-CoA -> S-Adenosyl-L-homocysteine + Malonyl-CoA methyl ester in the cytosol. Malonyl-CoA methyltransferase BioC (EC 2.1.1.197), no gene assigned.
- H+ + Malonyl-[acyl-carrier protein] + Malonyl-CoA methyl ester -> 3-ketoglutaryl-ACP methyl ester + CO2 + CoA in the cytosol. Malonyl-CoA condensation catalyzed by FabH, no gene assigned.
- 3-ketoglutaryl-ACP methyl ester + H+ + NADPH -> 3-hydroxyglutaryl-ACP methyl ester + NADP+ in the cytosol. 3-ketoacyl-ACP-reductase (FabG), no gene assigned.
- 3-hydroxyglutaryl-ACP methyl ester -> Enoylglutaryl-ACP methyl ester + H2O in the cytosol. 3-hydroxyacyl-ACP-dehydratase (FabZ), no gene assigned.
- Enoylglutaryl-ACP methyl ester + H+ + NADPH -> Glutaryl-ACP methyl ester + NADP+ in the cytosol. Enoyl-ACP-reductase (FabI), no gene assigned.
- Glutaryl-ACP methyl ester + H+ + Malonyl-[acyl-carrier protein] -> 3-ketopimeloyl-ACP methyl ester + acyl carrier protein + CO2 in the cytosol. Glutaryl-ACP condensation catalyzed by FabB or FabF, no gene assigned.
- 3-ketopimeloyl-ACP methyl ester + H+ + NADPH -> 3-hydroxypimeloyl-ACP methyl ester + NADP+ in the cytosol. 3-ketoacyl-ACP-reductase (FabG), no gene assigned.
- 3-hydroxypimeloyl-ACP methyl ester -> Enoylpimeloyl-ACP methyl ester + H2O in the cytosol. 3-hydroxyacyl-ACP-dehydratase (FabZ), no gene assigned.
- Enoylpimeloyl-ACP methyl ester + H+ + NADPH -> NADP+ + Pimeloyl-ACP methyl ester in the cytosol. Enoyl-ACP-reductase (FabI), no gene assigned.
- H2O + Pimeloyl-ACP methyl ester -> H+ + methanol + Pimeloyl-ACP in the cytosol. Cleavage of ester from pimeloyl-ACP methyl ester (BioH) (EC 3.1.1.85), encoded by 887289.3.284_7.peg.